Pathway: Benzoate degradation - Acinetobacter sp. C26M
KEGG pathway accz00362
Organism: Acinetobacter sp. C26M
Genes are placed on KEGG's reference pathway by orthology. The organism may not use every step.
Only part of this genome's gene assignments is listed here.
Class: Metabolism > Xenobiotics biodegradation and metabolism

Catechol ortho-cleavage, catechol => 3-oxoadipate (module M00568, partly present)
1) Catechol => cis,cis-Muconate. Catechol + Oxygen <=> cis,cis-Muconate (R00817, EC 1.13.11.1). Catalysed by catechol 1,2-dioxygenase: catA (NDN11_05340).
2) cis,cis-Muconate <=> (S)-5-Oxo-2,5-dihydrofuran-2-acetate. Reaction R06989.
3) (S)-5-Oxo-2,5-dihydrofuran-2-acetate <=> 2-Oxo-2,3-dihydrofuran-5-acetate (R06990, EC 5.3.3.4). Catalysed by muconolactone D-isomerase: catC (NDN11_05345).
4) 2-Oxo-2,3-dihydrofuran-5-acetate => 3-Oxoadipate. 2-Oxo-2,3-dihydrofuran-5-acetate + H2O <=> 3-Oxoadipate (R02991, EC 3.1.1.24). Catalysed by 3-oxoadipate enol-lactonase: pcaD (NDN11_05320).

Further reactions
Cyclohexane-1-carboxylate => trans-4-Hydroxycyclohexanecarboxylate. Cyclohexane-1-carboxylate + 2 Reduced ferredoxin + Oxygen + 2 H+ <=> trans-4-Hydroxycyclohexanecarboxylate + 2 Oxidized ferredoxin + H2O (R13327, EC 1.14.15.40). Catalysed by ferredoxin, 2Fe-2S: fdx (NDN11_08670), fdx (NDN11_11210).
3-Oxoadipyl-CoA => Succinyl-CoA + Acetyl-CoA. Succinyl-CoA + Acetyl-CoA <=> CoA + 3-Oxoadipyl-CoA (R00829, EC 2.3.1.16). Catalysed by acetyl-CoA acyltransferase: fadA (NDN11_16510).
3,4-Dihydroxybenzoate => 3-Carboxy-cis,cis-muconate. 3,4-Dihydroxybenzoate + Oxygen <=> 3-Carboxy-cis,cis-muconate (R01631, EC 1.13.11.3). Catalysed by protocatechuate 3,4-dioxygenase, beta subunit: pcaH (NDN11_06810).
4-Hydroxybenzoate <=> 3,4-Dihydroxybenzoate. 4-Hydroxybenzoate + Oxygen + NADPH + H+ <=> 3,4-Dihydroxybenzoate + NADP+ + H2O (R01298, EC 1.14.13.2). Catalysed by p-hydroxybenzoate 3-monooxygenase: pobA (NDN11_09760).
3-Hydroxypimeloyl-CoA => 3-Oxopimeloyl-CoA. 3-Hydroxypimeloyl-CoA + NAD+ <=> 3-Oxopimeloyl-CoA + NADH + H+ (R05305, EC 1.1.1.35). Catalysed by 3-hydroxyacyl-CoA dehydrogenase / enoyl-CoA hydratase / 3-hydroxybutyryl-CoA epimerase / enoyl-CoA isomerase: fadB (NDN11_16505).
3-Oxopimeloyl-CoA => Glutaryl-CoA. 3-Oxopimeloyl-CoA + CoA <=> Glutaryl-CoA + Acetyl-CoA (R05586, EC 2.3.1.16). Catalysed by acetyl-CoA acyltransferase: fadA.
Crotonoyl-CoA => (S)-3-Hydroxybutanoyl-CoA. (S)-3-Hydroxybutanoyl-CoA <=> Crotonoyl-CoA + H2O (R03026, EC 4.2.1.17). Catalysed by 3-hydroxyacyl-CoA dehydrogenase / enoyl-CoA hydratase / 3-hydroxybutyryl-CoA epimerase / enoyl-CoA isomerase: fadB.
Acetoacetyl-CoA => Acetyl-CoA. 2 Acetyl-CoA <=> CoA + Acetoacetyl-CoA (R00238, EC 2.3.1.16). Catalysed by acetyl-CoA acyltransferase: fadA.
Benzoate => (1R,6S)-1,6-Dihydroxycyclohexa-2,4-diene-1-carboxylate. Benzoate + NADH + H+ + Oxygen <=> (1R,6S)-1,6-Dihydroxycyclohexa-2,4-diene-1-carboxylate + NAD+ (R05621, EC 1.14.12.10). Catalysed by benzoate/toluate 1,2-dioxygenase subunit beta: benB (NDN11_04070).
Benzoate => (1R,6S)-1,6-Dihydroxycyclohexa-2,4-diene-1-carboxylate. Benzoate + NADPH + H+ + Oxygen <=> (1R,6S)-1,6-Dihydroxycyclohexa-2,4-diene-1-carboxylate + NADP+ (R05622, EC 1.14.12.10). Catalysed by benzoate/toluate 1,2-dioxygenase subunit beta: benB.
